Vitamin B6 metabolism in Limosilactobacillus reuteri
Subsystem of Lactobacillus reuteri strain 484_39 (Tjmoutinho/Lactobacillus), a genome-scale metabolic model of Limosilactobacillus reuteri. It holds 6 reactions and 3 genes.
The model file names no subsystems; reactions are grouped by the subsystem or pathway that their identifiers have in BiGG, VMH, KEGG or MetaCyc, so a group may be only a fragment of its pathway.

reaction | equation | compartment | EC | gene rule | PMID
D-erythrose 4-phosphate:NAD+ oxidoreductase | H2O + NAD + D-Erythrose4-phosphate → NADH + 2 H+ + 4-Phosphoerythronate | cytosol | 1.2.1.72 | 1598_._178_._peg_._1908 | -
ATP:pyridoxal 5'-phosphotransferase | ATP + Pyridoxal ⇌ ADP + Pyridoxal phosphate + H+ | cytosol | 2.7.1.35 | 1598_._178_._peg_._1224 | -
O-Phospho-4-hydroxy-L-threonine phospho-lyase (adding water) | H2O + 4-(Phosphonooxy)-threonine → Phosphate + 4-Hydroxy-L-threonine | cytosol | 4.2.3.1 | 1598_._178_._peg_._1222 | -
ATP:pyridoxine 5'-phosphotransferase | ATP + Pyridoxol ⇌ ADP + H+ + Pyridoxine phosphate | cytosol | 2.7.1.-, 2.7.1.35 | 1598_._178_._peg_._1224 | -
ATP:pyridoxal 5'-phosphotransferase | ATP + PM ⇌ ADP + H+ + Pyridoxamine phosphate | cytosol | 2.7.1.35 | 1598_._178_._peg_._1224 | -
Pyridoxal 5-phosphate synthase | L-Glutamine + Glyceraldehyde3-phosphate + D-Ribulose5-phosphate → 3 H2O + Phosphate + Pyridoxal phosphate + L-Glutamate + H+ | cytosol | - | - | -